Nucleotide interconversion in Lactobacillus paracasei subsp paracasei Lpp230
Subsystem of AGORA2 Lactobacillus paracasei subsp paracasei Lpp230, a genome-scale metabolic model of Lactobacillus paracasei subsp paracasei Lpp230, version 2.01. It holds 65 reactions and 52 genes.
Reactions are grouped by the subsystem they have in other AGORA2 strains.

1. 2,3-Cyclic UMP 3-nucleotidohydrolase, EC 3.1.4.16
   2,3-cyclic UMP(1-) + Water => 3-UMP(2-) + proton  (cytoplasm)
   Genes: LPP230_RS05065 or WP_003602188.1

2. 2,3-Cyclic CMP 3-nucleotidohydrolase, EC 3.1.4.16
   2,3-Cyclic CMP + Water => 3-cmp + proton  (cytoplasm)
   Genes: WP_003602188.1 or LPP230_RS05065

3. 2,3-Cyclic AMP 3-nucleotidohydrolase, EC 3.1.4.16
   2,3-Cyclic AMP + Water => 3-AMP(2-) + proton  (cytoplasm)
   Genes: LPP230_RS05065 or WP_003602188.1

4. 2,3-Cyclic GMP 3-nucleotidohydrolase, EC 3.1.4.16
   2,3-Cyclic GMP + Water => 3-GMP + proton  (cytoplasm)
   Genes: LPP230_RS05065 or WP_003602188.1

5. Adenylate Kinase, EC 2.7.4.3
   AMP + ATP <=> 2 ADP  (cytoplasm)
   Genes: 1256219.3.1915_17.peg

6. adenylate kinase (Inorganic triphosphate), EC 2.7.4.3
   AMP + triphosphate(5-) <=> ADP + Diphosphate  (cytoplasm)
   Genes: WP_003567523.1 or LPP230_RS04340

7. Adentylate Kinase (GTP), EC 2.7.4.10, 2.7.4.4
   AMP + GTP <=> ADP + GDP  (cytoplasm)
   Genes: 1256219.3.1915_17.peg

8. Adenylate Cyclase, EC 4.6.1.1
   ATP => 3,5-cyclic AMP(1-) + Diphosphate  (cytoplasm)
   Genes: WP_003564144.1 or LPP230_RS06770 or WP_003564144.1 or LPP230_RS06770

9. Adenosine Kinase, EC 2.7.1.20, 2.7.1.74
   Adenosine + ATP => ADP + AMP + proton  (cytoplasm)
   Genes: LPP230_RS11225 or WP_016384140.1

10. ADPribose Diphosphatase, EC 3.6.1.13
   ADPribose + Water => AMP + 2 proton + alpha-D-Ribose 5-phosphate  (cytoplasm)
   Genes: LPP230_RS11485 or WP_003578971.1 or WP_003568116.1 or LPP230_RS09105 or WP_032791470.1 or WP_003605730.1 or WP_003572982.1 or WP_003571499.1 or WP_003567423.1 or LPP230_RS03510

11. 3, 5-Bisphosphate Nucleotidase, EC 3.1.3.7, 3.1.3.97
   Water + adenosine 3,5-bismonophosphate(4-) => AMP + hydrogenphosphate  (cytoplasm)

12. Cytidylate Kinase (CMP), EC 2.7.4.14, 2.7.4.25
   ATP + CMP <=> ADP + CDP  (cytoplasm)
   Genes: WP_003565355.1 or LPP230_RS03135

13. adenylate kinase (CTP)
   AMP + CTP <=> ADP + CDP  (cytoplasm)
   Genes: 1256219.3.1915_17.peg

14. Nucleoside-Diphosphate Kinase (ATP:CDP), EC 2.7.4.6
   ATP + CDP <=> ADP + CTP  (cytoplasm)
   Genes: LPP230_RS03980 or WP_003563911.1

15. ribonucleoside-triphosphate reductase (CTP), EC 1.17.4.2
   CTP + Reduced thioredoxin => dCTP + Water + Oxidized thioredoxin  (cytoplasm)
   Genes: LPP230_RS01150

16. adenylate kinase (dCTP)
   AMP + dCTP <=> ADP + dCDP  (cytoplasm)
   Genes: 1256219.3.1915_17.peg

17. Cytidylate Kinase (dCMP), EC 2.7.4.13, 2.7.4.14, 2.7.4.25
   ATP + dCMP <=> ADP + dCDP  (cytoplasm)
   Genes: WP_003565355.1 or LPP230_RS03135

18. Nucleoside-Diphosphate Kinase (ATP:dCDP), EC 2.7.4.6
   ATP + dCDP <=> ADP + dCTP  (cytoplasm)
   Genes: LPP230_RS03980 or WP_003563911.1

19. Ribonucleoside-Diphosphate Reductase (CDP), EC 1.17.4.1
   CDP + Reduced thioredoxin => dCDP + Water + Oxidized thioredoxin  (cytoplasm)
   Genes: LPP230_RS03935 and LPP230_RS08485 and LPP230_RS08490

20. Deoxyadenosine Deaminase, EC 3.5.4.4
   2-deoxyadenosine + Water + proton => Deoxyinosine + Ammonium  (cytoplasm)
   Genes: WP_003661901.1 or LPP230_RS11020

21. Deoxyadenosine Kinase, EC 2.7.1.145, 2.7.1.74, 2.7.1.76
   ATP + 2-deoxyadenosine => ADP + dAMP(2-) + proton  (cytoplasm)
   Genes: LPP230_RS12105 and LPP230_RS12105

22. ATP:AMP Phosphotransferase Ec:2.7.4.11
   ATP + dAMP(2-) <=> ADP + dADP  (cytoplasm)
   Genes: WP_003567523.1 or LPP230_RS04340

23. adenylate kinase (dATP)
   AMP + dATP <=> ADP + dADP  (cytoplasm)
   Genes: 1256219.3.1915_17.peg

24. guanylate kinase (GMPdATP), EC 2.7.4.8
   dATP + GMP <=> dADP + GDP  (cytoplasm)
   Genes: LPP230_RS0113740 or LPP230_RS05345 or WP_032791338.1 or WP_003564691.1

25. Nucleoside-Diphosphate Kinase (ATP:dADP), EC 2.7.4.6
   ATP + dADP <=> ADP + dATP  (cytoplasm)
   Genes: LPP230_RS03980 or WP_003563911.1

26. Deoxyuridine Kinase (ATP:Deoxyuridine), EC 2.7.1.145, 2.7.1.21
   ATP + Deoxyuridine => ADP + dUMP + proton  (cytoplasm)
   Genes: WP_003569954.1 or LPP230_RS07090

27. Thymidylate Synthase, EC 2.1.1.45
   dUMP + 5,10-Methylenetetrahydrofolate => 7,8-Dihydrofolate + dTMP  (cytoplasm)
   Genes: 1256219.3.832_20.peg

28. DTMP Kinase, EC 2.7.4.12, 2.7.4.13, 2.7.4.9
   ATP + dTMP => ADP + dTDP  (cytoplasm)
   Genes: LPP230_RS05200 or WP_016369102.1

29. adenylate kinase (dTTP)
   AMP + dTTP <=> ADP + dTDP  (cytoplasm)
   Genes: 1256219.3.1915_17.peg

30. Nucleoside-Diphosphate Kinase (ATP:dTDP), EC 2.7.4.6
   ATP + dTDP <=> ADP + dTTP  (cytoplasm)
   Genes: LPP230_RS03980 or WP_003563911.1

31. ATP:dUMP Phosphotransferase, EC 3.2.1.18
   ATP + dUMP <=> ADP + dUDP  (cytoplasm)
   Genes: WP_003564691.1 or WP_032791338.1 or LPP230_RS05345 or LPP230_RS0113740

32. adenylate kinase (dUTP)
   AMP + dUTP <=> ADP + dUDP  (cytoplasm)
   Genes: 1256219.3.1915_17.peg

33. Nucleoside-Diphosphate Kinase (ATP:dUDP), EC 2.7.4.6
   ATP + dUDP <=> ADP + dUTP  (cytoplasm)
   Genes: LPP230_RS03980 or WP_003563911.1

34. Deoxyuridine Phosphorylase, EC 2.4.2.1, 2.4.2.2, 2.4.2.3, 2.4.2.4
   Deoxyuridine + hydrogenphosphate <=> 2-Deoxy-D-ribose 1-phosphate + uracil  (cytoplasm)
   Genes: LPP230_RS12490 or WP_016372824.1 or LPP230_RS11025 or WP_003563103.1

35. Guanosine ribohydrolase, EC 3.2.2.1
   Guanosine + Water => Guanine + D-ribose  (cytoplasm)
   Genes: LPP230_RS12240

36. Inosine hydrolase, EC 3.2.2.8
   Water + Inosine => Hypoxanthine + D-ribose  (cytoplasm)
   Genes: LPP230_RS12240

37. Nucleoside-Diphosphate Kinase (ATP:GDP), EC 2.7.4.6
   ATP + GDP <=> ADP + GTP  (cytoplasm)
   Genes: LPP230_RS03980 or WP_003563911.1

38. Nucleoside-Diphosphate Kinase (ATP:DIDP), EC 2.7.4.6
   ATP + dIDP <=> ADP + dITP(4-)  (cytoplasm)
   Genes: WP_003563911.1

39. Nucleoside-Diphosphate Kinase (ATP:UDP), EC 2.7.4.6
   ATP + UDP <=> ADP + UTP  (cytoplasm)
   Genes: 1256219.3.1990_16.peg

40. CTP Synthase (NH3), EC 6.3.4.2
   ATP + Ammonium + UTP => ADP + CTP + 2 proton + hydrogenphosphate  (cytoplasm)
   Genes: LPP230_RS10105

41. ribonucleoside-triphosphate reductase (UTP), EC 1.17.4.2
   Reduced thioredoxin + UTP => dUTP + Water + Oxidized thioredoxin  (cytoplasm)
   Genes: LPP230_RS01150

42. Uridine triphosphate:AMP phosphotransferase, EC 2.7.4.10
   AMP + UTP <=> ADP + UDP  (cytoplasm)
   Genes: 1256219.3.1915_17.peg

43. ATP:nucleoside-phosphate phosphotransferase
   ATP + Nucleoside phosphate <=> ADP + Nucleoside diphosphate  (cytoplasm)
   Genes: LPP230_RS05345 or LPP230_RS0113740 or WP_003564691.1 or WP_032791338.1

44. Purine-Nucleoside Phosphorylase (Adenosine), EC 2.4.2.1
   Adenosine + hydrogenphosphate <=> Adenine + alpha-D-Ribose 1-phosphate  (cytoplasm)
   Genes: LPP230_RS12490 or WP_003563103.1

45. Purine-Nucleoside Phosphorylase (Xanthosine), EC 2.4.2.-, 2.4.2.1
   hydrogenphosphate + xanthosine <=> alpha-D-Ribose 1-phosphate + Xanthine  (cytoplasm)
   Genes: LPP230_RS12490 or WP_003563103.1

46. Ribonucleoside-Diphosphate Reductase (ADP), EC 1.17.4.1
   ADP + Reduced thioredoxin => dADP + Water + Oxidized thioredoxin  (cytoplasm)
   Genes: LPP230_RS03935 and LPP230_RS08485 and LPP230_RS08490

47. Ribonucleoside-Diphosphate Reductase (GDP), EC 1.17.4.1
   GDP + Reduced thioredoxin => dGDP + Water + Oxidized thioredoxin  (cytoplasm)
   Genes: LPP230_RS03935 and LPP230_RS08485 and LPP230_RS08490

48. adenylate kinase (dGTP)
   AMP + dGTP <=> ADP + dGDP  (cytoplasm)
   Genes: 1256219.3.1915_17.peg

49. Deoxyguanylate Kinase (dGMP:ATP), EC 2.7.4.12, 2.7.4.13, 2.7.4.8
   ATP + dGMP <=> ADP + dGDP  (cytoplasm)
   Genes: WP_003564691.1 or WP_032791338.1 or LPP230_RS05345 or LPP230_RS0113740 or WP_003564691.1 or WP_032791338.1 or LPP230_RS05345 or LPP230_RS0113740

50. Nucleoside-Diphosphate Kinase (ATP:dGDP), EC 2.7.4.6
   ATP + dGDP <=> ADP + dGTP  (cytoplasm)
   Genes: LPP230_RS03980 or WP_003563911.1

51. Ribonucleoside-Diphosphate Reductase (UDP), EC 1.17.4.1
   Reduced thioredoxin + UDP => dUDP + Water + Oxidized thioredoxin  (cytoplasm)
   Genes: LPP230_RS08490 and LPP230_RS03935 and LPP230_RS08485

52. ribonucleoside-triphosphate reductase (ATP), EC 1.17.4.2
   ATP + Reduced thioredoxin => dATP + Water + Oxidized thioredoxin  (cytoplasm)
   Genes: LPP230_RS01150

53. ribonucleoside-triphosphate reductase (GTP), EC 1.17.4.2
   GTP + Reduced thioredoxin => dGTP + Water + Oxidized thioredoxin  (cytoplasm)
   Genes: LPP230_RS01150

54. Thymidine Kinase (ATP:Thymidine), EC 2.7.1.145, 2.7.1.21
   ATP + Thymidine => ADP + dTMP + proton  (cytoplasm)
   Genes: WP_003569954.1 or LPP230_RS07090

55. UMP Kinase, EC 2.7.4.14, 2.7.4.22, 2.7.4.4
   ATP + UMP <=> ADP + UDP  (cytoplasm)
   Genes: WP_003567523.1 or LPP230_RS04340 or LPP230_RS05345 or LPP230_RS0113740 or WP_003564691.1 or WP_032791338.1

56. ATP:Deoxyguanosine 5-Phosphotransferase, EC 2.7.1.113
   ATP + Deoxyguanosine => ADP + dGMP + proton  (cytoplasm)
   Genes: (LPP230_RS12105 and LPP230_RS12105) or LPP230_RS12105

57. Guanosine Aminohydrolase, EC 3.5.4.15
   Guanosine + Water + proton <=> Ammonium + xanthosine  (cytoplasm)
   Genes: LPP230_RS12140 or WP_003565465.1

58. Xanthosine hydrolase, EC 3.2.2.8
   Water + xanthosine => D-ribose + Xanthine  (cytoplasm)
   Genes: LPP230_RS12240

59. Adenylosuccinate Synthase, EC 6.3.4.4
   L-aspartate + GTP + IMP => N6-(1,2-Dicarboxyethyl)-AMP + GDP + 2 proton + hydrogenphosphate  (cytoplasm)
   Genes: 1256219.3.2649.peg

60. ITPcytidine 5-phosphotransferase, EC 2.7.4.14
   Cytidine + ITP(3-) => CMP + proton + IDP(3-)  (cytoplasm)
   Genes: WP_003565355.1 or LPP230_RS03135

61. Nucleoside-Diphosphate Kinase (ATP:IDP), EC 2.7.4.6
   ATP + IDP(3-) <=> ADP + ITP(3-)  (cytoplasm)
   Genes: LPP230_RS03980 or WP_003563911.1

62. Guanylate Kinase (GMP:ATP), EC 2.7.4.8
   ATP + GMP <=> ADP + GDP  (cytoplasm)
   Genes: LPP230_RS0113740 or LPP230_RS05345 or WP_032791338.1 or WP_003564691.1 or WP_003564691.1 or WP_032791338.1 or LPP230_RS05345 or LPP230_RS0113740

63. GMP Reductase, EC 1.7.1.7
   GMP + 2 proton + Nicotinamide adenine dinucleotide phosphate - reduced => IMP + Nicotinamide adenine dinucleotide phosphate + Ammonium  (cytoplasm)
   Genes: 1256219.3.1356.peg

64. IMP Dehydrogenase, EC 1.1.1.205
   Water + IMP + Nicotinamide adenine dinucleotide => proton + Nicotinamide adenine dinucleotide - reduced + Xanthosine 5-phosphate  (cytoplasm)
   Genes: 1256219.3.2314_19.peg

65. GMP Synthase, EC 6.3.5.2
   ATP + L-glutamine + Water + Xanthosine 5-phosphate => AMP + L-glutamate + GMP + 2 proton + Diphosphate  (cytoplasm)
   Genes: 1256219.3.2554_17.peg

Genes: LPP230_RS05065, WP_003602188.1, 1256219.3.1915_17.peg, WP_003567523.1, LPP230_RS04340, WP_003564144.1, LPP230_RS06770, LPP230_RS11225, WP_016384140.1, LPP230_RS11485, WP_003578971.1, WP_003568116.1, LPP230_RS09105, WP_032791470.1, WP_003605730.1, WP_003572982.1, WP_003571499.1, WP_003567423.1, LPP230_RS03510, 1256219.3.2649.peg, LPP230_RS10105, WP_003565355.1, LPP230_RS03135, WP_003661901.1, LPP230_RS11020, LPP230_RS12105, WP_003564691.1, WP_032791338.1, LPP230_RS05345, LPP230_RS0113740, LPP230_RS05200, WP_016369102.1, WP_003569954.1, LPP230_RS07090, LPP230_RS12490, WP_016372824.1, LPP230_RS11025, WP_003563103.1, 1256219.3.1356.peg, 1256219.3.2554_17.peg, LPP230_RS12240, 1256219.3.2314_19.peg, LPP230_RS03980, WP_003563911.1, 1256219.3.1990_16.peg, LPP230_RS03935, LPP230_RS08485, LPP230_RS08490, LPP230_RS01150, 1256219.3.832_20.peg, LPP230_RS12140, WP_003565465.1